Pathway: Citrate cycle (TCA cycle) - Campylobacter jejuni subsp. jejuni 81116
KEGG pathway cju00020
Organism: Campylobacter jejuni subsp. jejuni 81116 (Prokaryotes > Bacteria > Campylobacterota > Campylobacter)
Genes are placed on KEGG's reference pathway by orthology. The organism may not use every step.
Class: Metabolism > Carbohydrate metabolism

The citrate cycle (TCA cycle, Krebs cycle) is an important aerobic pathway for the final steps of the oxidation of carbohydrates and fatty acids. The cycle starts with acetyl-CoA, the activated form of acetate, derived from glycolysis and pyruvate oxidation for carbohydrates and from beta oxidation of fatty acids. The two-carbon acetyl group in acetyl-CoA is transferred to the four-carbon compound of oxaloacetate to form the six-carbon compound of citrate. In a series of reactions two carbons in citrate are oxidized to CO2 and the reaction pathway supplies NADH for use in the oxidative phosphorylation and other metabolic processes. The pathway also supplies important precursor metabolites including 2-oxoglutarate. At the end of the cycle the remaining four-carbon part is transformed back to oxaloacetate. According to the genome sequence data, many organisms seem to lack genes for the full cycle, but contain genes for specific segments.

Citrate cycle, first carbon oxidation, oxaloacetate => 2-oxoglutarate (module M00010, complete in this genome):
1. Oxaloacetate + Acetyl-CoA <=> Citrate. Citrate + CoA <=> Acetyl-CoA + H2O + Oxaloacetate (R00351, EC 2.3.3.1). Catalysed by citrate synthase: gltA (C8J_1580).
2. Citrate <=> Isocitrate. Citrate <=> cis-Aconitate + H2O (R01325, EC 4.2.1.3). Catalysed by aconitate hydratase 2 / 2-methylisocitrate dehydratase: acnB (C8J_0782). Then: Isocitrate <=> cis-Aconitate + H2O (R01900, EC 4.2.1.3). Catalysed by aconitate hydratase 2 / 2-methylisocitrate dehydratase: acnB. Alternatively: Citrate <=> Isocitrate (R01324, EC 4.2.1.3). Catalysed by aconitate hydratase 2 / 2-methylisocitrate dehydratase: acnB.
3. Isocitrate => 2-Oxoglutarate. Isocitrate + NADP+ <=> Oxalosuccinate + NADPH + H+ (R01899, EC 1.1.1.42). Catalysed by isocitrate dehydrogenase: icd (C8J_0492). Then: Oxalosuccinate <=> 2-Oxoglutarate + CO2 (R00268, EC 1.1.1.42). Catalysed by isocitrate dehydrogenase: icd. Alternatively: Isocitrate + NADP+ <=> 2-Oxoglutarate + CO2 + NADPH + H+ (R00267, EC 1.1.1.42). Catalysed by isocitrate dehydrogenase: icd.

Citrate cycle (TCA cycle, Krebs cycle) (module M00009, partly present):
1. Acetyl-CoA + Oxaloacetate <=> Citrate. Reaction R00351 (gltA), as in step 1 of module M00010.
2. Citrate <=> Isocitrate. Reaction R01325 (acnB), as in step 2 of module M00010. Then: Reaction R01900 (acnB), as in step 2 of module M00010. Alternatively: Reaction R01324 (acnB), as in step 2 of module M00010.
3. Isocitrate => 2-Oxoglutarate. Reaction R01899 (icd), as in step 3 of module M00010. Then: Reaction R00268 (icd), as in step 3 of module M00010. Alternatively: Reaction R00267 (icd), as in step 3 of module M00010.
4. 2-Oxoglutarate + Enzyme N6-(lipoyl)lysine => [Dihydrolipoyllysine-residue succinyltransferase] S-succinyldihydrolipoyllysine. Reaction R00621 then R03316 or R01700. No gene is listed for this step.
5. [Dihydrolipoyllysine-residue succinyltransferase] S-succinyldihydrolipoyllysine <=> Succinyl-CoA + Enzyme N6-(dihydrolipoyl)lysine. Reaction R02570. No gene is listed for this step.
6. Enzyme N6-(dihydrolipoyl)lysine <=> Enzyme N6-(lipoyl)lysine. Reaction R07618. No gene is listed for this step.
Alternative to steps 4-5: 2-Oxoglutarate <=> Succinyl-CoA. 2 Reduced ferredoxin + Succinyl-CoA + CO2 + 2 H+ <=> 2 Oxidized ferredoxin + 2-Oxoglutarate + CoA (R01197, EC 1.2.7.11, 1.2.7.3). Catalysed by 2-oxoglutarate/2-oxoacid ferredoxin oxidoreductase subunit alpha: oorA (C8J_0497); 2-oxoglutarate/2-oxoacid ferredoxin oxidoreductase subunit beta: oorB (C8J_0498); 2-oxoglutarate ferredoxin oxidoreductase subunit delta: oorD (C8J_0496); 2-oxoglutarate ferredoxin oxidoreductase subunit gamma: oorC (C8J_0499).
7. Succinyl-CoA <=> Succinate. ATP + Succinate + CoA <=> ADP + Orthophosphate + Succinyl-CoA (R00405, EC 6.2.1.5). Catalysed by succinyl-CoA synthetase alpha subunit: sucD (C8J_0495); succinyl-CoA synthetase beta subunit: sucC (C8J_0494).
8. Succinate <=> Fumarate. Quinone + Succinate <=> Hydroquinone + Fumarate (R02164, EC 1.3.5.1). Catalysed by succinate dehydrogenase flavoprotein subunit: frdA (C8J_0384); succinate dehydrogenase iron-sulfur subunit: sdhB (C8J_0413); succinate dehydrogenase cytochrome b subunit: sdhC (C8J_0414); succinate dehydrogenase iron-sulfur subunit: frdB (C8J_0385); succinate dehydrogenase subunit C: frdC (C8J_0383).
9. Fumarate <=> (S)-Malate. (S)-Malate <=> Fumarate + H2O (R01082, EC 4.2.1.2). Catalysed by fumarate hydratase, class II: fumC (C8J_1282).
10. (S)-Malate => Oxaloacetate. (S)-Malate + NAD+ <=> Oxaloacetate + NADH + H+ (R00342, EC 1.1.1.37). Catalysed by malate dehydrogenase: mdh (C8J_0493). Alternatively: (S)-Malate + Quinone <=> Oxaloacetate + Hydroquinone (R00361, EC 1.1.5.4). Catalysed by malate dehydrogenase (quinone): C8J_0368.

Further reactions:
Pyruvate <=> Acetyl-CoA. 2 Reduced ferredoxin + Acetyl-CoA + CO2 + 2 H+ <=> 2 Oxidized ferredoxin + Pyruvate + CoA (R01196, EC 1.2.7.1, 1.2.7.11). Catalysed by 2-oxoglutarate/2-oxoacid ferredoxin oxidoreductase subunit alpha: oorA; 2-oxoglutarate/2-oxoacid ferredoxin oxidoreductase subunit beta: oorB; pyruvate-ferredoxin/flavodoxin oxidoreductase: C8J_1381.
Oxaloacetate => Phosphoenolpyruvate. ATP + Oxaloacetate <=> ADP + Phosphoenolpyruvate + CO2 (R00341, EC 4.1.1.49). Catalysed by phosphoenolpyruvate carboxykinase (ATP): pckA (C8J_0869).
Pyruvate => Oxaloacetate. ATP + Pyruvate + HCO3- <=> ADP + Orthophosphate + Oxaloacetate (R00344, EC 6.4.1.1). Catalysed by pyruvate carboxylase subunit A: pycA (C8J_0974); pyruvate carboxylase subunit B: C8J_0870.

Modules complete in this genome:
Citrate cycle, first carbon oxidation, oxaloacetate => 2-oxoglutarate (M00010)
Gluconeogenesis, oxaloacetate => fructose-6P (M00003)
Pyruvate oxidation, pyruvate => acetyl-CoA (M00307)
